# Amino sugar and nucleotide sugar metabolism - Campylobacter lari NCTC 11845
KEGG pathway cln00520
Organism: Campylobacter lari NCTC 11845 (Prokaryotes > Bacteria > Campylobacterota > Campylobacter)
Projected from a reference pathway through KEGG orthologs, so not all of it need apply to this organism.
Class: Metabolism > Glycan biosynthesis and metabolism

## UDP-MurNAc biosynthesis, Fru-6P => UDP-MurNAc (module M00995, complete in this genome)
1) D-Fructose 6-phosphate => D-Glucosamine 6-phosphate. L-Glutamine + D-Fructose 6-phosphate <=> L-Glutamate + D-Glucosamine 6-phosphate (R00768, EC 2.6.1.16). Catalysed by glutamine---fructose-6-phosphate transaminase (isomerizing): glmS (UPTC3659_0445).
2) D-Glucosamine 6-phosphate <=> alpha-D-Glucosamine 1-phosphate. alpha-D-Glucosamine 1-phosphate <=> D-Glucosamine 6-phosphate (R02060, EC 5.4.2.10). Catalysed by phosphoglucosamine mutase: glmM (UPTC3659_1776).
3) alpha-D-Glucosamine 1-phosphate => N-Acetyl-alpha-D-glucosamine 1-phosphate. Acetyl-CoA + alpha-D-Glucosamine 1-phosphate <=> CoA + N-Acetyl-alpha-D-glucosamine 1-phosphate (R05332, EC 2.3.1.157). Catalysed by bifunctional UDP-N-acetylglucosamine pyrophosphorylase / glucosamine-1-phosphate N-acetyltransferase: glmU (UPTC3659_1193).
4) N-Acetyl-alpha-D-glucosamine 1-phosphate => UDP-N-acetyl-alpha-D-glucosamine. UTP + N-Acetyl-alpha-D-glucosamine 1-phosphate <=> Diphosphate + UDP-N-acetyl-alpha-D-glucosamine (R00416, EC 2.7.7.23). Catalysed by bifunctional UDP-N-acetylglucosamine pyrophosphorylase / glucosamine-1-phosphate N-acetyltransferase: glmU.
5) UDP-N-acetyl-alpha-D-glucosamine => UDP-N-acetyl-3-(1-carboxyvinyl)-D-glucosamine. Phosphoenolpyruvate + UDP-N-acetyl-alpha-D-glucosamine <=> UDP-N-acetyl-3-(1-carboxyvinyl)-D-glucosamine + Orthophosphate (R00660, EC 2.5.1.7). Catalysed by UDP-N-acetylglucosamine 1-carboxyvinyltransferase: murA (UPTC3659_0847).
6) UDP-N-acetyl-3-(1-carboxyvinyl)-D-glucosamine => UDP-N-acetylmuramate. UDP-N-acetylmuramate + NAD+ <=> UDP-N-acetyl-3-(1-carboxyvinyl)-D-glucosamine + NADH + H+ (R03191, EC 1.3.1.98). Catalysed by UDP-N-acetylmuramate dehydrogenase: murB (UPTC3659_0174). Alternatively: UDP-N-acetylmuramate + NADP+ <=> UDP-N-acetyl-3-(1-carboxyvinyl)-D-glucosamine + NADPH + H+ (R03192, EC 1.3.1.98). Catalysed by UDP-N-acetylmuramate dehydrogenase: murB.

## UDP-Glc biosynthesis, Glc => UDP-Glc (module M00549, partly present)
1) alpha-D-Glucose => alpha-D-Glucose 6-phosphate. Reaction R01786 or R02189. No gene is listed for this step.
2) alpha-D-Glucose 6-phosphate <=> D-Glucose 1-phosphate. D-Glucose 1-phosphate <=> alpha-D-Glucose 6-phosphate (R00959, EC 5.4.2.2). Catalysed by phosphomannomutase / phosphoglucomutase: UPTC3659_0276.
3) D-Glucose 1-phosphate <=> UDP-glucose. UTP + D-Glucose 1-phosphate <=> Diphosphate + UDP-glucose (R00289, EC 2.7.7.9). Catalysed by UTP--glucose-1-phosphate uridylyltransferase: galU (UPTC3659_0270).

## Further reactions
D-Mannose 6-phosphate <=> D-Mannose 1-phosphate (R01818, EC 5.4.2.8). Catalysed by phosphomannomutase / phosphoglucomutase: UPTC3659_0276.
UDP-glucose <=> UDP-alpha-D-galactose (R00291, EC 5.1.3.2). Catalysed by UDP-glucose 4-epimerase: gne (UPTC3659_1469).
UDP-N-acetyl-alpha-D-glucosamine <=> UDP-N-acetyl-D-mannosamine (R00420, EC 5.1.3.14). Catalysed by UDP-N-acetylglucosamine 2-epimerase (non-hydrolysing): UPTC3659_0316.
alpha-D-Glucose 6-phosphate <=> beta-D-Fructose 6-phosphate (R02740, EC 5.3.1.9). Catalysed by glucose-6-phosphate isomerase: pgi (UPTC3659_0269).
alpha-D-Glucose 6-phosphate <=> D-Fructose 6-phosphate (R13199, EC 5.3.1.9). Catalysed by glucose-6-phosphate isomerase: pgi.

## Compounds on the reference map, across all species
UDP-glucose; D-Glucose; UDP-N-acetyl-alpha-D-glucosamine; UDP-alpha-D-galactose; D-Fructose 6-phosphate; D-Fructose; GDP-mannose; D-Glucose 1-phosphate; N-Acetyl-D-glucosamine; D-Mannose; UDP-glucuronate; D-Xylose; UDP-D-xylose; D-Glucuronate; UDP-N-acetyl-D-galactosamine; D-Arabinose; L-Arabinose; alpha-D-Glucose; D-Mannose 6-phosphate; GDP-L-fucose; D-Glucosamine; D-Galacturonate; D-Glucosamine 6-phosphate; N-Acetyl-D-glucosamine 6-phosphate; GDP-glucose; alpha-D-Galactose 1-phosphate; Chitin; ADP-glucose; CDP-glucose; UDP-D-galacturonate; D-Mannose 1-phosphate; N-Acetyl-D-mannosamine; alpha-D-Glucose 6-phosphate; Pectin; Chitosan; dTDP-glucose; UDP-L-arabinose; GDP-D-mannuronate; alpha-D-Galactose; L-Fucose; UDP-N-acetylmuramate; N-Acetyl-D-galactosamine; UDP-N-acetyl-D-mannosamine; UDP-apiose; Chitobiose; D-Galactosamine; GDP-L-galactose; 1,4-beta-D-Xylan; Arabinan; N-Acetylmuramate; L-Fucose 1-phosphate; UDP-alpha-D-galactofuranose; alpha-D-Xylose 1-phosphate; beta-L-Arabinose 1-phosphate; 1-Phospho-alpha-D-galacturonate; N-Acetyl-D-mannosamine 6-phosphate; N-Acetyl-alpha-D-glucosamine 1-phosphate; UDP-N-acetyl-3-(1-carboxyvinyl)-D-glucosamine; D-Glucuronate 1-phosphate; D-Glucosaminide; alpha-D-Glucosamine 1-phosphate; N-Acetyl-D-galactosamine 6-phosphate; D-Galactosamine 6-phosphate; UDP-6-sulfoquinovose; GDP-L-gulose; alpha-D-Arabinopyranose 1-phosphate; N-Acetylmuramic acid 6-phosphate; GDP-D-arabinopyranose; N-Acetyl-alpha-D-galactosamine 1-phosphate; UDP-L-arabinofuranose; 1,6-Anhydro-N-acetyl-beta-muramate; N-Acetylmuramic acid alpha-1-phosphate; alpha-D-Galactosamine 1-phosphate

## Modules complete in this genome
UDP-GlcNAc biosynthesis, prokaryotes, Fru-6P => UDP-GlcNAc (M00909)
UDP-MurNAc biosynthesis, Fru-6P => UDP-MurNAc (M00995)

## Related pathways
Glycolysis / Gluconeogenesis; Pentose and glucuronate interconversions; Fructose and mannose metabolism; Galactose metabolism; Starch and sucrose metabolism; Streptomycin biosynthesis; Lipopolysaccharide biosynthesis; Biosynthesis of various nucleotide sugars; Peptidoglycan biosynthesis
